B_eggerthii (behzadk/ParaGEM): Methionine Metabolism
Organism: an organism or community that the file does not name
10 reactions and 8 genes.
The model file names no subsystems; reactions are grouped by the subsystem or pathway that their identifiers have in BiGG, VMH, KEGG or MetaCyc, so a group may be only a fragment of its pathway.

1. S-adenosylhomocysteine nucleosidase, EC 3.2.2.9
   S-Adenosyl-L-homocysteine + H2O => Adenine + S-Ribosyl-L-homocysteine  (cytosol)
   Genes: EEC52785_1

2. Homoserine O trans acetylase, EC 2.3.1.31
   Acetyl-CoA + L-Homoserine <=> CoA + O Acetyl L homoserine  (cytosol)
   Genes: EEC53741_1 or EEC55068_1

3. O acetylhomoserine  thiol  lyase, EC 2.5.1.49
   Hydrogen sulfide + O Acetyl L homoserine => Acetate + H+ + L-Homocysteine  (cytosol)
   Genes: EEC53741_1 or EEC55355_1

4. Methionine synthase, EC 2.1.1.13
   5-Methyltetrahydrofolate + L-Homocysteine => H+ + L-Methionine + 5,6,7,8-Tetrahydrofolate  (cytosol)
   Genes: EEC53698_1 or EEC53757_1

5. Methionine adenosyltransferase, EC 2.5.1.6
   ATP + H2O + L-Methionine => S-Adenosyl-L-methionine + Phosphate + Diphosphate  (cytosol)
   Genes: EEC52300_1

6. METS, EC 2.1.1.13
   5-Methyltetrahydrofolate + L-Homocysteine => L-Methionine + 5,6,7,8-Tetrahydrofolate  (cytosol)
   Genes: EEC53757_1

7. Homoserine O-succinyltransferase, EC 2.3.1.46
   L-Homoserine + Succinyl-CoA => CoA + O-Succinyl-L-homoserine  (cytosol)
   Genes: EEC55068_1

8. O-succinylhomoserine lyase (L-cysteine), EC 2.5.1.48
   L-Cysteine + O-Succinyl-L-homoserine => L-Cystathionine + H+ + Succinate  (cytosol)
   Genes: EEC53741_1

9. Cystathionine b-lyase, EC 4.4.1.8
   L-Cystathionine + H2O => L-Homocysteine + Ammonium + Pyruvate  (cytosol)
   Genes: EEC54811_1

10. O-succinylhomoserine lyase (H2S), EC 2.5.1.48
   Hydrogen sulfide + O-Succinyl-L-homoserine => H+ + L-Homocysteine + Succinate  (cytosol)
   Genes: EEC53741_1

Genes: EEC52785_1, EEC53741_1, EEC55355_1, EEC54811_1, EEC55068_1, EEC52300_1, EEC53698_1, EEC53757_1